Fatty Acid Degradation in an organism or community that the file does not name
Subsystem of SRR9205724.asm1 (Gibbons-Lab/2021_microbiome_course_data), a genome-scale metabolic model of an organism or community that the file does not name. It holds 6 reactions and 6 genes.
The model file names no subsystems; reactions are grouped by the subsystem or pathway that their identifiers have in BiGG, VMH, KEGG or MetaCyc, so a group may be only a fragment of its pathway.

- Crotonoyl-CoA + H+ + NADH => Butanoyl-CoA + NAD+ in the cytosol. Acyl-CoA dehydrogenase (butanoyl-CoA) (EC 1.3.1.44, 1.3.1.9, 1.3.99.2), encoded by k141_24_56.
- H+ + Trans-Hex-2-enoyl-CoA + NADH <=> Hexanoyl-CoA (n-C6:0CoA) + NAD+ in the cytosol. Acyl-CoA dehydrogenase (hexanoyl-CoA) (EC 1.3.1.44), encoded by k141_24_56.
- NAD+ + Octanoyl-CoA (n-C8:0CoA) <=> H+ + NADH + Trans-Oct-2-enoyl-CoA in the cytosol. Acyl-CoA dehydrogenase (octanoyl-CoA) (EC 1.3.99.3), encoded by k141_24_56.
- ATP + CoA + Tetradecanoate (n-C14:0) => AMP + Diphosphate + Tetradecanoyl-CoA (n-C14:0CoA) in the cytosol. Fatty acid  CoA ligase  tetradecanoate, encoded by k141_102_148 or k141_10_48 or k141_26_23 or k141_26_53.
- NAD+ + Tetradecanoyl-CoA (n-C14:0CoA) <=> H+ + NADH + Trans-Tetradec-2-enoyl-CoA in the cytosol. Acyl-CoA dehydrogenase (tetradecanoyl-CoA) (EC 1.3.99.3), encoded by k141_24_56.
- (S)-3-Hydroxybutanoyl-CoA + 4 H+ => Crotonyl-CoA + H2O in the cytosol. HBCH, encoded by k141_111_22.

Genes: k141_24_56, k141_102_148, k141_10_48, k141_26_23, k141_26_53, k141_111_22